2035835.0 (lanl/friendlyNets), a genome-scale metabolic model of Geodermatophilus chilensis: subsystems with one or two reactions
The model file names no subsystems; reactions are grouped by the subsystem or pathway that their identifiers have in BiGG, VMH, KEGG or MetaCyc, so a group may be only a fragment of its pathway.

Biosynthesis of siderophore group nonribosomal peptides
- H2O + Isochorismate → Pyruvate + 2,3-Dihydroxy-2,3-dihydrobenzoate in the cytosol. Isochorismate pyruvate-hydrolase (EC 3.3.2.1), encoded by WP_198588347.1.

homospermidine biosynthesis
- Putrescine + Spermidine ⇌ 1,3-Propanediamine + Homospermidine in the cytosol. Spermidine:putrescine 4-aminobutyltransferase (propane-1,3-diamine-forming) (EC 2.5.1.44, 2.5.1.45), encoded by WP_198588256.1.

Caprolactam degradation
- Cyclohexanone + NADPH + O2 + H+ → 2-Oxepanone + H2O + NADP in the cytosol. Cyclohexanone,NADPH:oxygen oxidoreductase (6-hydroxylating 1,2-lactonizing) (EC 1.14.13.22), encoded by WP_100498446.1.
- H2O + 2-Oxepanone ⇌ 6-Hydroxyhexanoate + H+ in the cytosol. epsilon-Caprolactone lactonohydrolase (EC 3.1.1.-, 3.1.1.17), encoded by WP_100499619.1.

(aminomethyl)phosphonate degradation
- H2O + PPi → 2 Phosphate + H+ in the cytosol. diphosphate phosphohydrolase (EC 3.6.1.1), encoded by WP_269799624.1 or WP_198588541.1 or WP_100498820.1.

Tropane, piperidine and pyridine alkaloid biosynthesis
- 2 Putrescine ⇌ NH3 + Homospermidine in the cytosol. Putrescine:putrescine 4-aminobutyltransferase (ammonia-forming) (EC 2.5.1.44), encoded by WP_198588256.1.

Polycyclic aromatic hydrocarbon degradation
- 1-Hydroxy-2-naphthoate + NADH + O2 + 2 H+ → 1,2-Naphthalenediol + H2O + NAD + CO2 in the cytosol. 1-hydroxy-2-naphthoate,NADH:oxygen oxidoreductase (2-hydroxylating, decarboxylating) (EC 1.14.13.1, 1.14.13.135), encoded by WP_100499311.1.

sporopollenin precursors biosynthesis
- Lauroyl-CoA + H2O → CoA + H+ + ddca in the cytosol. lauroyl-CoA hydrolase (EC 3.1.2.2), encoded by WP_100498506.1.

poly(ribitol phosphate) wall teichoic acid biosynthesis I (B. subtilis)
- UDP-N-acetyl-D-mannosamine + Undecaprenyl diphospho N-acetyl-glucosamine ⇌ N-Acetyl-beta-D-mannosaminyl-1,4-N-acetyl-D- glucosaminyldiphosphoundecaprenol + UDP in the cytosol. UDP-N-acetyl-D-mannosamine:N-acetyl-beta-D-glucosaminyldiphosphoundecaprenol beta-1,4-N-acetylmannosaminyltransferase (EC 2.4.1.187), encoded by WP_198588327.1.

Cyanoamino acid metabolism
- L-3-Cyanoalanine + L-Glutamate ⇌ gamma-Glutamyl-beta-cyanoalanine + H2O in the cytosol. (5-Glutamyl)-peptide:amino-acid 5-glutamyltransferase (EC 2.3.2.2), encoded by WP_232806925.1 or WP_100499326.1 or WP_100502037.1.

L-lysine biosynthesis I
- L-Aspartate4-semialdehyde + Pyruvate → Dihydrodipicolinate + 2 H2O + H+ in the cytosol. L-Aspartate-4-semialdehyde hydro-lyase (adding pyruvate and cyclizing) (EC 4.2.1.52), encoded by WP_198588311.1.

glycerol degradation I
- Glycerol [cytosol] ⇌ Glycerol [extracellular space]. glycerol transport in/out via diffusion reversible, encoded by WP_100497988.1.

catechol degradation to beta-ketoadipate
- Muconolactone ⇌ cis,cis-Muconate + H+ in the cytosol. 2,5-Dihydro-5-oxofuran-2-acetate lyase (decyclizing) (EC 5.5.1.1), encoded by WP_232806945.1.
- Muconolactone ⇌ 3-oxoadipate-enol-lactone in the cytosol. 5-oxo-2,5-dihydrofuran-2-acetate delta3-delat2-isomerase (EC 5.3.3.4), encoded by WP_232806940.1 or WP_232806942.1.

Carbon fixation in photosynthetic organisms
- Sedoheptulose 1,7-bisphosphate ⇌ D-Erythrose4-phosphate + Glycerone-phosphate in the cytosol. Sedoheptulose 1,7-bisphosphate D-glyceraldehyde-3-phosphate-lyase (EC 4.1.2.-, 4.1.2.13), encoded by WP_100499081.1.
- D-fructose-6-phosphate + Glyceraldehyde3-phosphate ⇌ D-Xylulose5-phosphate + D-Erythrose4-phosphate in the cytosol. D-Fructose 6-phosphate:D-glyceraldehyde-3-phosphate glycolaldehyde transferase (EC 2.2.1.1), encoded by WP_232807372.1 or WP_100502163.1 or WP_100498104.1.

Aminobenzoate degradation
- Benzamide + H2O → Benzoate + NH3 in the cytosol. Acylamide aminohydrolase (EC 3.5.1.4), encoded by WP_100499025.1 or WP_100497805.1.
- 4-Nitrophenyl phosphate + H2O → PNP + Phosphate in the cytosol. 4-Nitrophenyl phosphate phosphohydrolase (EC 3.1.3.1, 3.1.3.2, 3.1.3.41), encoded by WP_232806699.1 or WP_100501091.1.

Sulfur metabolism
- HCN + H2S2O3 ⇌ Thiocyanate + H+ + Sulfite in the cytosol. thiosulfate:cyanide sulfurtranserase (EC 2.8.1.1), encoded by WP_100500206.1 or WP_100500744.1.
- 3-phosphoadenylylsulfate + trdrd → Adenosine 3-5-bisphosphate + H+ + Sulfite + trdox in the cytosol. adenosine 3',5'-bisphosphate,sulfite:oxidized-thioredoxin oxidoreductase (3'-phosphoadenosine-5'-phosphosulfate -forming) (EC 1.8.4.8), encoded by WP_100499678.1 or WP_100500592.1 or WP_232807152.1 or WP_157936999.1 or WP_100501474.1.

superoxide radicals degradation
- O2 + H2O2 → 2 O2- + 2 H+ in the cytosol. Superoxide:superoxide oxidoreductase (EC 1.15.1.1), encoded by WP_100498868.1.

TCA cycle VII (acetate-producers)
- L-Malate + Ubiquinone-8 → Oxaloacetate + Ubiquinol-8 in the cytosol. FAD-dependent malate dehydrogenase (EC 1.1.5.4, 1.1.99.16), encoded by WP_100498631.1.

Aminoacyl-tRNA biosynthesis
- tRNA(Pro) + ATP + L-Proline → L-Prolyl-tRNA(Pro) + PPi + AMP + 2 H+ in the cytosol. L-Proline:tRNA(Pro) ligase (AMP-forming) (EC 6.1.1.15), encoded by WP_232806994.1.

Chloroalkane and chloroalkene degradation
- H2O + NAD + Formaldehyde ⇌ NADH + Formate + 2 H+ in the cytosol. Formaldehyde:NAD+ oxidoreductase (EC 1.2.1.46), encoded by WP_100499541.1.

Dioxin degradation
- SALC + NADH + O2 + 2 H+ → H2O + NAD + CO2 + Catechol in the cytosol. salicylate,NADH:oxygen oxidoreductase (1-hydroxylating, decarboxylating) (EC 1.14.13.1), encoded by WP_100499311.1.

Lipid A-core biosynthesis (E. coli K-12)
- ADP-L-glycero-D-manno-heptose + heptosyl-kdo2-lipidA ⇌ heptosyl-heptosyl-kdo2-lipidA + ADP in the cytosol. heptosyltransferase II (LPS core synthesis) (EC 2.-.-.-), encoded by WP_100500697.1.

glycerol degradation V
- Glycerone + Phosphoenolpyruvate ⇌ Pyruvate + Glycerone-phosphate in the cytosol. Phosphoenolpyruvate:glycerone phosphotransferase (EC 2.7.1.121), encoded by WP_100501311.1 or WP_100501037.1 or WP_100501312.1 or WP_100501037.1 or WP_100501037.1 or WP_100501312.1 or WP_198588501.1 or WP_100499477.1.

D-Glutamine and D-glutamate metabolism
- UDP-MurNAc + ATP + L-Alanine → UDP-N-acetylmuramoyl-L-alanine + ADP + Phosphate + H+ in the cytosol. UDP-N-acetylmuramate:L-alanine ligase (ADP-forming) (EC 6.3.2.8), encoded by WP_100498620.1.
- D-Glutamate + ATP + UDP-N-acetylmuramoyl-L-alanine → ADP + Phosphate + H+ + UDP-N-acetylmuramoyl-L-alanyl-D-glutamate in the cytosol. UDP-N-acetylmuramoyl-L-alanine:D-glutamate ligase(ADP-forming) (EC 6.3.2.9), encoded by WP_157936955.1.

heterolactic fermentation
- NAD + 6-Phospho-D-gluconate → NADH + CO2 + D-Ribulose5-phosphate in the cytosol. rxn11040 (EC 1.1.1.343, 1.1.1.44), encoded by WP_100500275.1.

ATP biosynthesis
- ADP [cytosol] + Phosphate [cytosol] + 4 H+ [extracellular space] ⇌ H2O [cytosol] + ATP [cytosol] + 3 H+ [cytosol]. F(1)-ATPase (EC 3.6.3.14, 7.1.2.2), encoded by WP_100498271.1 or WP_100498269.1 or WP_100498270.1 or (WP_100498272.1 and WP_100498275.1 and (WP_100498268.1 or WP_232806807.1) and WP_100498274.1 and WP_100498277.1 and WP_100498273.1).

D-Alanine metabolism
- L-Alanine ⇌ D-Alanine in the cytosol. alanine racemase (EC 5.1.1.1), encoded by WP_100497355.1.
- ATP + 2 D-Alanine → ADP + Phosphate + H+ + Ala-Ala in the cytosol. D-AlanineD-Alanine ligase (ADP-forming) (EC 6.3.2.4), encoded by WP_100501478.1 or WP_100497750.1.

Butanoate metabolism
- ATP + CoA + Acetoacetate → PPi + AMP + H+ + Acetoacetyl-CoA in the cytosol. Acetoacetate:CoA ligase (AMP-forming) (EC 6.2.1.16), encoded by WP_100497566.1 or WP_100497463.1 or WP_100499805.1 or WP_100500291.1 or WP_232807328.1 or WP_232806797.1 or WP_100502069.1 or WP_232807376.1 or WP_232807003.1 or WP_198588113.1 or WP_232806904.1 or WP_100500788.1 or WP_100497451.1 or WP_100499536.1 or WP_100500831.1.
- BDOH + NAD ⇌ (-)-acetoin + NADH + H+ in the cytosol. (R,R)-Butane-2,3-diol:NAD+ oxidoreductase (EC 1.1.1.4), encoded by WP_232807286.1.

aerobic respiration I (cytochrome c)
- NADH + H+ + Ubiquinone-8 → NAD + Ubiquinol-8 in the cytosol. dihydronicotinamide adenine dinucleotide-coenzyme Q reductase (EC 1.6.5.2, 1.6.5.3, 1.6.5.9), encoded by WP_232806857.1 or WP_100499310.1 or WP_100498967.1 or WP_100502043.1 or WP_100497940.1 or WP_100497871.1 or WP_100497561.1 or WP_100499653.1 or WP_157936874.1 or WP_232806995.1 or WP_100500339.1.
- Succinate + Ubiquinone-8 ⇌ Fumarate + Ubiquinol-8 in the cytosol. fumarate reductase complex (i.e. FRD, involved in anaerobic respiration, repressed in aerobic respiration) (EC 1.3.5.1, 1.3.99.1), encoded by WP_100499577.1 or WP_198588513.1 or WP_100499589.1 or WP_232806978.1 or WP_232807253.1.

Synthesis and degradation of ketone bodies
- (R)-3-Hydroxybutanoate + NAD ⇌ NADH + H+ + Acetoacetate in the cytosol. (R)-3-Hydroxybutanoate:NAD+ oxidoreductase (EC 1.1.1.30), encoded by WP_100499469.1.
- Succinyl-CoA + Acetoacetate ⇌ Succinate + Acetoacetyl-CoA in the cytosol. succinyl-CoA:acetoacetate CoA-transferase (EC 2.8.3.5), encoded by WP_100497688.1 or WP_100497658.1.

Biosynthesis of unsaturated fatty acids
- strcoa + H2O → CoA + H+ + ocdca in the cytosol. Stearoyl-CoA hydrolase (EC 3.1.2.2), encoded by WP_100498506.1.

ophiobolin F biosynthesis
- Isopentenyldiphosphate + Geranylgeranyl diphosphate → pendp + PPi + H+ in the cytosol. geranylgeranyl-diphosphate:isopentenyl-diphosphate transtransferase (EC 2.5.1.81), encoded by WP_100500619.1.

enterobacterial common antigen biosynthesis
- UDP-N-acetylglucosamine + Undecaprenylphosphate ⇌ UMP + Undecaprenyl diphospho N-acetyl-glucosamine in the cytosol. UDP-N-acetyl-D-glucosamine:undecaprenyl-phosphate N-acetyl-D-glucosamine phosphotransferase (EC 2.7.8.33), encoded by WP_100498267.1.

phenylmercury acetate degradation
- Hg + NADP ⇌ NADPH + H+ + Hg2+ in the cytosol. Hg:NADP+ oxidoreductase (EC 1.16.1.1), encoded by WP_100498474.1 or WP_100501882.1 or WP_100501806.1 or WP_198588653.1.

Selenocompound metabolism
- Selenide + H2O + ATP → Selenophosphate + Phosphate + AMP + 2 H+ in the cytosol. ATP:selenide, water phosphotransferase (EC 2.7.9.3), encoded by WP_198588308.1.

L-methionine salvage from L-homocysteine
- S-Methyl-L-methionine + Homocysteine ⇌ 2 L-Methionine + H+ in the cytosol. S-methylmethionine homocysteine transmethylase (EC 2.1.1.10), encoded by WP_100501196.1.

long-chain fatty acid activation
- ATP + CoA + ocdca → PPi + AMP + H+ + strcoa in the cytosol. acyl-coenzyme A ligase (EC 6.2.1.3), encoded by WP_100497566.1 or WP_100497463.1 or WP_100499805.1 or WP_100500291.1 or WP_232807328.1 or WP_232806797.1 or WP_100502069.1 or WP_232807376.1 or WP_232807003.1 or WP_198588113.1 or WP_232806904.1 or WP_100500788.1 or WP_100497451.1 or WP_100499536.1.
- ATP + CoA + Myristic acid → PPi + AMP + H+ + Myristoyl-CoA in the cytosol. acyl-coenzyme A ligase (EC 6.2.1.3), encoded by WP_100497566.1 or WP_100497463.1 or WP_100499805.1 or WP_100500291.1 or WP_232807328.1 or WP_232806797.1 or WP_100502069.1 or WP_232807376.1 or WP_232807003.1 or WP_198588113.1 or WP_232806904.1 or WP_100500788.1 or WP_100497451.1 or WP_100499536.1.

Styrene degradation
- Acrylamide + H2O → Acrylate + NH3 in the cytosol. AMID5 (EC 3.5.1.4), encoded by WP_100499025.1 or WP_100497805.1.

trehalose biosynthesis I
- UDP-glucose + D-glucose-6-phosphate ⇌ UDP + Trehalose 6-phosphate in the cytosol. UDPglucose:D-glucose-6-phosphate 1-alpha-D-glucosyltransferase (EC 2.4.1.15), encoded by WP_269799596.1.

Flavonoid biosynthesis
- 4-Coumaroyl-CoA + 3 H+ + 3 Malonyl-CoA → Isosalipurpol + 4 CoA + 3 CO2 in the cytosol. Malonyl-CoA:4-Coumaroyl-CoA malonyltransferase(cyclizing) (EC 2.3.1.74), encoded by WP_232807394.1 or WP_100499458.1.

superpathway of histidine, purine, and pyrimidine biosynthesis
- S-Dihydroorotate + Ubiquinone-8 → Orotate + Ubiquinol-8 in the cytosol. (S)-dihydroorotate:quinone oxidoreductase (EC 1.3.3.1, 1.3.5.2), encoded by WP_232807191.1.

9-decynoate biosynthesis
- Decanoate + ATP + ACP → PPi + AMP + H+ + Decanoyl-ACP in the cytosol. acyl-[acyl-carrier-protein] synthetase  (n-C10:0) (EC 6.2.1.20), encoded by WP_012949533.1.

sedoheptulose bisphosphate bypass
- ATP + Sedoheptulose7-phosphate → ADP + H+ + Sedoheptulose 1,7-bisphosphate in the cytosol. ATP:Sedoheptulose 7-phosphate 1-phosphotransferase (EC 2.7.1.11), encoded by WP_100500598.1 or WP_100497492.1.

pentose phosphate pathway (oxidative branch) I
- NADP + D-glucose-6-phosphate ⇌ NADPH + H+ + 6-phospho-D-glucono-1-5-lactone in the cytosol. D-glucose-6-phosphate:NADP+ 1-oxidoreductase (EC 1.1.1.363, 1.1.1.49), encoded by WP_198588227.1 or WP_100498102.1 or WP_198588253.1.

thiamine diphosphate biosynthesis I (E. coli)
- (2R,5Z)-4-methyl-5-[2-(phosphonatooxy)ethylidene]-2,5-dihydro-1,3-thiazole-2-carboxylate + 2 H+ + 4-Amino-2-methyl-5-diphosphomethylpyrimidine → CO2 + PPi + Thiamine phosphate in the cytosol. thiamin phosphate synthase (EC 2.5.1.3), encoded by WP_198588398.1 or WP_198588399.1 or WP_100498000.1.

base-degraded thiamine salvage
- (4-amino-2-methylpyrimidin-5-yl)methanaminium + H2O + H+ ⇌ NH3 + Toxopyrimidine in the cytosol. 4-amino-5-aminomethyl-2-methylpyrimidine aminohydrolase (EC 3.5.99.2), encoded by WP_100500525.1 or WP_100502298.1 or WP_100502297.1 or WP_100500524.1.

thiazole biosynthesis II (aerobic bacteria)
- 2 H2O + H+ + (2R,5Z)-4-methyl-5-[2-(phosphonatooxy)ethylidene]-2,5-dihydro-1,3-thiazole-2-carboxylate + C-terminal Gly-Gly residue → C-terminal Gly-NH-CH(2)-C(O)SH residue + 1-deoxy-D-xylulose5-phosphate + Iminoglycine in the cytosol. thiazole synthase (EC 2.8.1.10), encoded by WP_157937083.1.

bis(guanylyl molybdenum cofactor) biosynthesis
- H+ + Molybdopterin + Mo-molybdopterin ⇌ H2O + bis(molybdenum cofactor) in the cytosol. rxn41683_c0, encoded by WP_100497366.1.
- bis(molybdenum cofactor) + 2 GTP ⇌ bis(guanylyl molybdopterin) cofactor + 2 PPi in the cytosol. rxn44539_c0 (EC 2.7.7.77), encoded by WP_100497366.1.

cytidylyl molybdenum cofactor biosynthesis
- CTP + Mo-molybdopterin ⇌ MCD + PPi in the cytosol. molybdenum cofactor cytidylyltransferase (EC 2.7.7.76), encoded by WP_100499406.1.

biotin biosynthesis II
- L-Lysine + 8-Amino-7-oxononanoate ⇌ Allysine + 7-8-Diaminononanoate in the cytosol. L-lysine:8-amino-7-oxononanoate aminotransferase (EC 2.6.1.105), encoded by WP_232806769.1.

guanylyl molybdenum cofactor biosynthesis
- GTP + Mo-molybdopterin ⇌ MGD + PPi in the cytosol. MobA (EC 2.7.7.77), encoded by WP_100497366.1.

L-lysine degradation V
- D-Lysine + H2O + O2 ⇌ 2-Oxo-6-aminocaproate + NH3 + H2O2 in the cytosol. rxn42530_c0, encoded by WP_100501846.1.

pyruvate fermentation to acetate and lactate I
- NAD + CoA + Pyruvate → NADH + CO2 + Acetyl-CoA in the cytosol. pyruvate:NAD+ 2-oxidoreductase (CoA-acetylating) (EC 1.2.1.-, 1.2.1.M10, 1.2.4.1), encoded by WP_157937120.1 or WP_100500530.1 or WP_100502054.1 or WP_232807118.1 or WP_100501708.1 or WP_198588563.1 or WP_232806771.1 or WP_198588023.1 or WP_100500529.1.

S-methyl-5'-thioadenosine degradation III
- H2O + H+ + 5-Methylthioadenosine → 5'-Deoxy-5'-methylthioinosine + NH3 in the cytosol. S-methyl-5'-thioadenosine amidohydrolase (EC 3.5.4.31), encoded by WP_100498486.1 or WP_100498486.1.

ethylmalonyl-CoA pathway
- Mesaconyl-CoA + H2O ⇌ (2R,3S)-beta-methylmalyl-CoA in the cytosol. RXN-8960 (EC 4.2.1.148), encoded by WP_100500843.1.

methylerythritol phosphate pathway I
- Oxidized-flavodoxins + H2O + 1-Hydroxy-2-methyl-2-butenyl 4-diphosphate ⇌ Reduced-flavodoxins + 2 H+ + 2-C-methyl-D-erythritol2-4-cyclodiphosphate in the cytosol. rxn43581_c0 (EC 1.17.7.3), encoded by WP_232807182.1.

glucosylglycerate biosynthesis I
- (2R)-2-(alpha-D-Glucopyranosyloxy)-3-(phosphonooxy)propanoate + H2O ⇌ (2R)-2-(alpha-D-glucopyranosyloxy)-3-hydroxypropanoate + Phosphate in the cytosol. alpha-D-glucosyl-3-phospho-D-glycerate phosphohydrolase (EC 3.1.3.85), encoded by WP_100499900.1.

lipoate biosynthesis and incorporation III (Bacillus)
- Gcv-H + Octanoyl-ACP ⇌ N(6)-octanoyl-L-lysine residue + H+ + ACP in the cytosol. octanoyl:GcvH transferase (EC 2.3.1.181), encoded by WP_100498063.1.

pyoverdine I biosynthesis
- NADPH + O2 + Ornithine ⇌ (2S)-2-azaniumyl-5-(hydroxyamino)pentanoate + H2O + NADP in the cytosol. rxn42682_c0 (EC 1.14.13.195), encoded by WP_100501927.1.

glycogen degradation I
- Phosphate + Maltotetraose → Glucose-1-phosphate + Amylotriose in the cytosol. maltodextrin phosphorylase (EC 2.4.1.1), encoded by WP_100499207.1.

L-lysine degradation VII
- H2O2 + 2-Oxo-6-aminocaproate → H2O + CO2 + 5-Aminopentanoate in the cytosol. RXN-8243, no gene assigned.

rubber biosynthesis
- Isopentenyldiphosphate + Farnesyldiphosphate → trans,trans,cis-Geranylgeranyl diphosphate + PPi + H+ in the cytosol. Farnesyl diphosphate:Isopentenyl diphosphate farnesyl cistransferase (EC 2.5.1.-), no gene assigned.

pyridoxal 5'-phosphate biosynthesis II
- L-Glutamine + ribose-5-phosphate + Glyceraldehyde3-phosphate → 3 H2O + Phosphate + Pyridoxal phosphate + L-Glutamate + H+ in the cytosol. pyridoxal 5'-phosphate synthase (glutamine hydrolyzing) (EC 4.3.3.6), no gene assigned.

L-histidine degradation V
- Pyruvate + L-Histidine → L-Alanine in the cytosol. rxn45106_c0 (EC 2.6.1.58), no gene assigned.